The Consensus Genome-Scale Metabolic Model of Yeast (hongzhonglu/digital_cell_course): Fructose and mannose metabolism
Organism: Saccharomyces cerevisiae S288C
6 reactions and 7 genes.

reaction | equation | compartment | EC | gene rule | PMID
r_0722: mannose-1-phosphate guanylyltransferase | D-mannose 1-phosphate + GTP + H+ => diphosphate + GDP-alpha-D-mannose | cytoplasm | 2.7.7.13 | PSA1 | -
r_0902: phosphomannomutase | D-mannose 1-phosphate <=> D-mannose 6-phosphate | cytoplasm | 5.4.2.8 | SEC53 | -
r_0723: mannose-6-phosphate isomerase | D-mannose 6-phosphate <=> D-fructose 6-phosphate | cytoplasm | 5.3.1.8 | PMI40 | -
r_0090: 6-phosphofructo-2-kinase | ATP + D-fructose 6-phosphate => ADP + beta-D-fructose 2,6-bisphosphate + H+ | cytoplasm | 2.7.1.105 | PFK26 or PFK27 | -
r_1797: fructose-1-phosphate kinase | ATP + D-fructose 1-phosphate => ADP + D-fructose 1,6-bisphosphate + H+ | cytoplasm | - | - | -
r_4748: D-glyceraldehyde kinase | ATP + D-glyceraldehyde => ADP + glyceraldehyde 3-phosphate + H+ | cytoplasm | 2.7.1.28 | DAK1 or DAK2 | -